iIS312 (BioModels MODEL2408050002): Glyoxylate and dicarboxylate metabolism
Organism: an unnamed organism
6 reactions and 7 genes.
The model assigns no subsystems; reactions are grouped by the KEGG pathway of their KEGG reaction, so a group may be only a fragment of its pathway.

1. Malate dehydrogenase  mitochondrial (MDHm), EC 1.1.1.37, 1.1.1.299
   L-Malate + NAD+ <-> H+ + NADH + Oxaloacetate  (mitochondria)
   Genes: TCDM_04024

2. Citrate synthase (CSm), EC 2.3.3.16, 2.3.3.1, 2.3.3.3
   Acetyl-CoA + H2O + Oxaloacetate -> Citrate + CoA + H+  (mitochondria)
   Genes: TCDM_02367

3. Malate dehydrogenase  peroxisomal (MDHp), EC 1.1.1.37, 1.1.1.299
   L-Malate + NAD+ <-> H+ + NADH + Oxaloacetate  (peroxisome/glyoxysome)
   Genes: TCDM_04026 or TCDM_10378

4. Glutamine synthetase (GLNS), EC 6.3.1.2
   ATP C10H12N5O13P3 + L-Glutamate + Ammonium -> ADP C10H12N5O10P2 + L-Glutamine + H+ + Phosphate  (cytosol)
   Genes: TCDM_13663

5. Glycerate kinase (GLYCK), EC 2.7.1.31
   ATP C10H12N5O13P3 + (R)-Glycerate <-> 3-Phospho-D-glycerate + ADP C10H12N5O10P2 + H+  (cytosol)
   Genes: TCDM_06036

6. Malate dehydrogenase (MDH), EC 1.1.1.37, 1.1.1.299
   L-Malate + NAD+ <-> H+ + NADH + Oxaloacetate  (cytosol)
   Genes: TCDM_07857